One subsystem of EMBL GEMs Porphyromonas endodontalis ATCC 35406, a genome-scale metabolic model of Porphyromonas endodontalis ATCC 35406: 88 reactions and 35 genes.
The model file names no subsystems; reactions are grouped by the subsystem or pathway that their identifiers have in BiGG, VMH, KEGG or MetaCyc, so a group may be only a fragment of its pathway.

1. 2',3'-cyclic-nucleotide phosphodiesterase (UMP) (periplasm), EC 3.1.4.16
   2',3'-Cyclic UMP + H2O => 3'-UMP + H+  (periplasm)
   Genes: LA319_RS02850 [WP_004333753_1]

2. 3'-nucleotidase (UMP) (periplasm), EC 3.1.3.6
   3'-UMP + H2O => Phosphate + Uridine  (periplasm)
   Genes: LA319_RS02850 [WP_004333753_1]

3. 2',3'-cyclic-nucleotide phosphodiesterase (CMP) (periplasm), EC 3.1.4.16
   2',3'-Cyclic CMP + H2O => 3'-cmp + H+  (periplasm)
   Genes: LA319_RS02850 [WP_004333753_1]

4. 3'-nucleotidase (CMP) (periplasm), EC 3.1.3.6
   3'-cmp + H2O => Cytidine + Phosphate  (periplasm)
   Genes: LA319_RS02850 [WP_004333753_1]

5. 2',3'-cyclic-nucleotide phosphodiesterase (AMP) (periplasm), EC 3.1.4.16
   2',3'-Cyclic AMP + H2O => 3'-AMP + H+  (periplasm)
   Genes: LA319_RS02850 [WP_004333753_1]

6. 3'-nucleotidase (AMP) (periplasm), EC 3.1.3.6
   3'-AMP + H2O => Adenosine + Phosphate  (periplasm)
   Genes: LA319_RS02850 [WP_004333753_1]

7. 2',3'-cyclic-nucleotide phosphodiesterase (GMP) (periplasm), EC 3.1.4.16
   2',3'-Cyclic GMP + H2O => 3'-GMP + H+  (periplasm)
   Genes: LA319_RS02850 [WP_004333753_1]

8. 3'-nucleotidase (GMP) (periplasm), EC 3.1.3.6
   3'-GMP + H2O => Guanosine + Phosphate  (periplasm)
   Genes: LA319_RS02850 [WP_004333753_1]

9. Adenylate kinase, EC 2.7.4.3
   AMP + ATP <=> 2 ADP  (cytosol)
   Genes: LA319_RS04245 [WP_004332243_1]

10. Adentylate kinase (GTP), EC 2.7.4.4
   AMP + GTP <=> ADP + GDP  (cytosol)
   Genes: LA319_RS04245 [WP_004332243_1] or gmk [WP_004334927_1]

11. Ap4A synthetase, EC 2.7.7
   2 ATP + H+ => P1,P4-Bis(5'-adenosyl) tetraphosphate + Diphosphate  (cytosol)
   Genes: lysS [WP_040581371_1]

12. Ap4A hydrolase, EC 3.6.1.41
   P1,P4-Bis(5'-adenosyl) tetraphosphate + H2O => 2 ADP + 2 H+  (cytosol)

13. ATP amine hydrolysis (spontaneous), EC 3.5.4.18
   ATP + H+ + H2O => ITP + Ammonium  (cytosol)
   Genes: none (spontaneous)

14. Adentylate kinase (ITP)
   AMP + ITP <=> ADP + IDP  (cytosol)
   Genes: LA319_RS04245 [WP_004332243_1]

15. Nucleoside-triphosphatase (ITP), EC 3.6.1.5
   H2O + ITP => H+ + IDP + Phosphate  (cytosol)
   Genes: rsgA [WP_004333017_1]

16. Nucleoside triphosphate pyrophosphorylase (itp), EC 3.6.1.8
   H2O + ITP => H+ + IMP + Diphosphate  (cytosol)
   Genes: rdgB [WP_004332206_1] or mazG [WP_004334338_1]

17. 5'-nucleotidase (IMP), EC 3.1.3.5
   H2O + IMP => Inosine + Phosphate  (cytosol)
   Genes: surE [WP_004334108_1] or LA319_RS05375 [WP_040581245_1]

18. Purine-nucleoside phosphorylase (Inosine), EC 2.4.2.15
   Inosine + Phosphate <=> Hypoxanthine + Alpha-D-Ribose 1-phosphate  (cytosol)
   Genes: LA319_RS04650 [WP_004332004_1] or LA319_RS01245 [WP_004332547_1]

19. Hypoxanthine phosphoribosyltransferase (Hypoxanthine), EC 2.4.2.8
   Hypoxanthine + 5-Phospho-alpha-D-ribose 1-diphosphate => IMP + Diphosphate  (cytosol)
   Genes: LA319_RS04240 [WP_004332268_1]

20. Purine-nucleoside phosphorylase (Deoxyinosine), EC 2.4.2.4
   Deoxyinosine + Phosphate <=> 2-Deoxy-D-ribose 1-phosphate + Hypoxanthine  (cytosol)
   Genes: LA319_RS04650 [WP_004332004_1] or LA319_RS01245 [WP_004332547_1]

21. Deoxyuridine phosphorylase, EC 2.4.2.4
   Deoxyuridine + Phosphate <=> 2-Deoxy-D-ribose 1-phosphate + Uracil  (cytosol)
   Genes: LA319_RS04650 [WP_004332004_1] or LA319_RS01245 [WP_004332547_1]

22. Purine-nucleoside phosphorylase (Deoxyadenosine), EC 2.4.2.1
   Deoxyadenosine + Phosphate <=> 2-Deoxy-D-ribose 1-phosphate + Adenine  (cytosol)
   Genes: LA319_RS04650 [WP_004332004_1] or LA319_RS01245 [WP_004332547_1]

23. Purine-nucleoside phosphorylase (Deoxyguanosine), EC 2.4.2.4
   Deoxyguanosine + Phosphate <=> 2-Deoxy-D-ribose 1-phosphate + Guanine  (cytosol)
   Genes: LA319_RS04650 [WP_004332004_1] or LA319_RS01245 [WP_004332547_1]

24. Guanine phosphoribosyltransferase, EC 2.4.2.8
   Guanine + 5-Phospho-alpha-D-ribose 1-diphosphate => GMP + Diphosphate  (cytosol)
   Genes: LA319_RS04240 [WP_004332268_1]

25. Guanylate kinase (GMP:ATP), EC 2.7.4.8
   ATP + GMP <=> ADP + GDP  (cytosol)
   Genes: gmk [WP_004334927_1]

26. 5'-nucleotidase (GMP), EC 3.1.3.5
   GMP + H2O => Guanosine + Phosphate  (cytosol)
   Genes: LA319_RS02850 [WP_004333753_1] or surE [WP_004334108_1] or LA319_RS05375 [WP_040581245_1]

27. Purine-nucleoside phosphorylase (Guanosine), EC 2.4.2.15
   Guanosine + Phosphate <=> Guanine + Alpha-D-Ribose 1-phosphate  (cytosol)
   Genes: LA319_RS04650 [WP_004332004_1] or LA319_RS01245 [WP_004332547_1]

28. Purine-nucleoside phosphorylase (Adenosine), EC 2.4.2.1
   Adenosine + Phosphate <=> Adenine + Alpha-D-Ribose 1-phosphate  (cytosol)
   Genes: LA319_RS04650 [WP_004332004_1] or LA319_RS01245 [WP_004332547_1]

29. Purine-nucleoside phosphorylase (Xanthosine), EC 2.4.2.1
   Phosphate + Xanthosine <=> Alpha-D-Ribose 1-phosphate + Xanthine  (cytosol)
   Genes: LA319_RS04650 [WP_004332004_1] or LA319_RS01245 [WP_004332547_1]

30. Pyrimidine-nucleoside phosphorylase (uracil), EC 2.4.2.3
   Phosphate + Uridine <=> Alpha-D-Ribose 1-phosphate + Uracil  (cytosol)
   Genes: LA319_RS04650 [WP_004332004_1]

31. Uracil phosphoribosyltransferase, EC 2.4.2.9
   5-Phospho-alpha-D-ribose 1-diphosphate + Uracil => Diphosphate + UMP  (cytosol)
   Genes: upp [WP_040581056_1]

32. 5'-nucleotidase (UMP), EC 3.1.3.5
   H2O + UMP => Phosphate + Uridine  (cytosol)
   Genes: LA319_RS04565 [WP_004332097_1] or LA319_RS02850 [WP_004333753_1] or surE [WP_004334108_1] or LA319_RS05375 [WP_040581245_1]

33. Uridine kinase  ATPUridine, EC 2.7.1.48
   ATP + Uridine => ADP + H+ + UMP  (cytosol)
   Genes: LA319_RS06385 [WP_004334266_1]

34. UMP kinase, EC 2.7.4.4
   ATP + UMP <=> ADP + UDP  (cytosol)
   Genes: panC [WP_004332189_1] or pyrH [WP_004332995_1] or cmk [WP_004335397_1]

35. Uridine kinase (GTP:Uridine), EC 2.7.1.48
   GTP + Uridine => GDP + H+ + UMP  (cytosol)
   Genes: LA319_RS06385 [WP_004334266_1]

36. Cytosine deaminase, EC 3.5.4.1
   Cytosine + H+ + H2O => Ammonium + Uracil  (cytosol)
   Genes: LA319_RS02870 [WP_004333610_1]

37. Cytidylate kinase (CMP), EC 2.7.4.25
   ATP + CMP <=> ADP + CDP  (cytosol)
   Genes: panC [WP_004332189_1] or cmk [WP_004335397_1]

38. Nucleoside-diphosphate kinase (ATP:CDP), EC 2.7.4.6
   ATP + CDP <=> ADP + CTP  (cytosol)

39. Nucleoside-triphosphatase (CTP), EC 3.6.1.5
   CTP + H2O => CDP + H+ + Phosphate  (cytosol)
   Genes: rsgA [WP_004333017_1]

40. Ribonucleoside-diphosphate reductase (CDP), EC 1.17.4.1
   CDP + Reduced thioredoxin => DCDP + H2O + Oxidized thioredoxin  (cytosol)
   Genes: LA319_RS07240 [WP_004332620_1] or LA319_RS08535 [WP_004332880_1] or (LA319_RS02240 [WP_004333019_1] and LA319_RS02235 [WP_004333130_1])

41. Cytidylate kinase (dCMP), EC 2.7.4.25
   ATP + DCMP <=> ADP + DCDP  (cytosol)
   Genes: cmk [WP_004335397_1]

42. Nucleoside triphosphate pyrophosphorylase (ctp), EC 3.6.1.8
   CTP + H2O => CMP + H+ + Diphosphate  (cytosol)
   Genes: mazG [WP_004334338_1]

43. Ribonucleoside triphosphate reductase  CTP, EC 1.17.4.2
   CTP + Reduced thioredoxin => DCTP + H2O + Oxidized thioredoxin  (cytosol)
   Genes: LA319_RS01515 [WP_004332483_1]

44. Nucleoside triphosphate pyrophosphorylase (dctp), EC 3.6.1.65
   DCTP + H2O => DCMP + H+ + Diphosphate  (cytosol)
   Genes: mazG [WP_004334338_1]

45. 5'-nucleotidase (dCMP), EC 3.1.3.89
   DCMP + H2O => Deoxycytidine + Phosphate  (cytosol)
   Genes: LA319_RS02850 [WP_004333753_1] or surE [WP_004334108_1]

46. Deoxycytidine deaminase, EC 3.5.4.5
   Deoxycytidine + H+ + H2O => Deoxyuridine + Ammonium  (cytosol)
   Genes: cdd [WP_004334303_1]

47. Deoxyuridine kinase (ATP:Deoxyuridine), EC 2.7.1.21
   ATP + Deoxyuridine => ADP + DUMP + H+  (cytosol)
   Genes: WP_040580095.1

48. 5'-nucleotidase (dUMP), EC 3.1.3.89
   DUMP + H2O => Deoxyuridine + Phosphate  (cytosol)
   Genes: LA319_RS04565 [WP_004332097_1] or LA319_RS02850 [WP_004333753_1] or surE [WP_004334108_1]

49. Thymidylate synthase, EC 2.1.1.45
   DUMP + 5,10-Methylenetetrahydrofolate => 7,8-Dihydrofolate + DTMP  (cytosol)
   Genes: LA319_RS06670 [WP_004334076_1]

50. DTMP kinase, EC 2.7.4.9
   ATP + DTMP <=> ADP + DTDP  (cytosol)

51. Nucleoside-diphosphate kinase (ATP:dTDP), EC 2.7.4.6
   ATP + DTDP <=> ADP + DTTP  (cytosol)

52. Nucleoside triphosphate pyrophosphorylase (dttp), EC 3.6.1.19
   DTTP + H2O => DTMP + H+ + Diphosphate  (cytosol)
   Genes: mazG [WP_004334338_1]

53. 5'-nucleotidase (dTMP), EC 3.1.3.89
   DTMP + H2O => Phosphate + Thymidine  (cytosol)
   Genes: LA319_RS04565 [WP_004332097_1] or LA319_RS02850 [WP_004333753_1] or surE [WP_004334108_1]

54. Thymidine kinase (ATP:thymidine), EC 2.7.1.21
   ATP + Thymidine => ADP + DTMP + H+  (cytosol)
   Genes: WP_040580095.1

55. Uridylate kinase (dUMP), EC 2.7.4.9
   ATP + DUMP <=> ADP + DUDP  (cytosol)
   Genes: cmk [WP_004335397_1]

56. Diguanylate cyclase
   2 GTP => 2 Diphosphate + Cyclic diguanosine monophosphate  (cytosol)
   Genes: porX [WP_004332443_1] or LA319_RS08225 [WP_004332864_1] or LA319_RS07265 [WP_004334682_1]

57. GTP diphosphohydrolase, EC 3.6.1.5
   GTP + 2 H2O => GMP + 2 H+ + 2 Phosphate  (cytosol)
   Genes: LA319_RS04155 [WP_004332107_1]

58. GTP amine hydrolysis (spontaneous)
   GTP + H+ + H2O => Ammonium + XTP  (cytosol)
   Genes: none (spontaneous)

59. Nucleoside triphosphate pyrophosphorylase (xtp), EC 3.6.1.66
   H2O + XTP => H+ + Diphosphate + Xanthosine 5'-phosphate  (cytosol)
   Genes: rdgB [WP_004332206_1]

60. 5'-nucleotidase (XMP), EC 3.1.3.5
   H2O + Xanthosine 5'-phosphate => Phosphate + Xanthosine  (cytosol)
   Genes: LA319_RS02850 [WP_004333753_1] or surE [WP_004334108_1] or LA319_RS05375 [WP_040581245_1]

61. Linear diguanylate phosphodiesterase
   H2O + 5-Phosphoguanylyl(3->5)guanosine => 2 GMP + H+  (cytosol)

62. Nicotinate-nucleotide adenylyltransferase, EC 2.7.7.18
   ATP + H+ + Nicotinate D-ribonucleotide <=> Deamino-NAD+ + Diphosphate  (cytosol)
   Genes: WP_004334060.1

63. 5'-nucleotidase (CMP), EC 3.1.3.91
   CMP + H2O => Cytidine + Phosphate  (cytosol)
   Genes: LA319_RS02850 [WP_004333753_1] or surE [WP_004334108_1] or LA319_RS05375 [WP_040581245_1]

64. Cytidine deaminase, EC 3.5.4.5
   Cytidine + H+ + H2O => Ammonium + Uridine  (cytosol)
   Genes: cdd [WP_004334303_1]

65. Cytidine kinase (GTP), EC 2.7.1.48
   Cytidine + GTP => CMP + GDP + H+  (cytosol)
   Genes: LA319_RS06385 [WP_004334266_1]

66. 5'-nucleotidase (AMP), EC 3.1.3.5
   AMP + H2O => Adenosine + Phosphate  (cytosol)
   Genes: LA319_RS02850 [WP_004333753_1] or surE [WP_004334108_1] or LA319_RS05375 [WP_040581245_1]

67. Adenosine kinase, EC 2.7.1.74
   Adenosine + ATP => ADP + AMP + H+  (cytosol)
   Genes: LA319_RS04245 [WP_004332243_1]

68. Nucleoside-triphosphatase (GTP), EC 3.6.5.6
   GTP + H2O => GDP + H+ + Phosphate  (cytosol)
   Genes: rsgA [WP_004333017_1]

69. Nucleoside triphosphate pyrophosphorylase (gtp), EC 3.6.1.8
   GTP + H2O => GMP + H+ + Diphosphate  (cytosol)
   Genes: mazG [WP_004334338_1]

70. Nucleoside triphosphate pyrophosphorylase (atp), EC 3.6.1.8
   ATP + H2O => AMP + H+ + Diphosphate  (cytosol)
   Genes: mazG [WP_004334338_1]

71. Nucleoside triphosphate pyrophosphorylase (utp), EC 3.6.1.8
   H2O + UTP => H+ + Diphosphate + UMP  (cytosol)
   Genes: mazG [WP_004334338_1]

72. Ribonucleoside-diphosphate reductase (ADP), EC 1.17.4.1
   ADP + Reduced thioredoxin => DADP + H2O + Oxidized thioredoxin  (cytosol)
   Genes: LA319_RS07240 [WP_004332620_1] or LA319_RS08535 [WP_004332880_1] or (LA319_RS02240 [WP_004333019_1] and LA319_RS02235 [WP_004333130_1])

73. Deoxyadenylate kinase, EC 2.7.4.3
   ATP + DAMP <=> ADP + DADP  (cytosol)
   Genes: LA319_RS04245 [WP_004332243_1] or LA319_RS00150 [WP_004333193_1]

74. Ribonucleoside-diphosphate reductase (GDP), EC 1.17.4.1
   GDP + Reduced thioredoxin => DGDP + H2O + Oxidized thioredoxin  (cytosol)
   Genes: LA319_RS07240 [WP_004332620_1] or LA319_RS08535 [WP_004332880_1] or (LA319_RS02240 [WP_004333019_1] and LA319_RS02235 [WP_004333130_1])

75. Deoxyguanylate kinase (dGMP:ATP), EC 2.7.4.8
   ATP + DGMP <=> ADP + DGDP  (cytosol)
   Genes: gmk [WP_004334927_1]

76. Ribonucleoside-diphosphate reductase (UDP), EC 1.17.4.1
   Reduced thioredoxin + UDP => DUDP + H2O + Oxidized thioredoxin  (cytosol)
   Genes: LA319_RS07240 [WP_004332620_1] or LA319_RS08535 [WP_004332880_1] or (LA319_RS02240 [WP_004333019_1] and LA319_RS02235 [WP_004333130_1])

77. Ribonucleoside triphosphate reductase  ATP, EC 1.17.4.2
   ATP + Reduced thioredoxin => DATP + H2O + Oxidized thioredoxin  (cytosol)
   Genes: LA319_RS01515 [WP_004332483_1]

78. DATP amine hydrolysis (spontaneous)
   DATP + H+ + H2O => DITP + Ammonium  (cytosol)
   Genes: none (spontaneous)

79. Nucleoside triphosphate pyrophosphorylase (ditp), EC 3.6.1.66
   DITP + H2O => DIMP + H+ + Diphosphate  (cytosol)
   Genes: rdgB [WP_004332206_1] or mazG [WP_004334338_1]

80. 5'-nucleotidase (dIMP)
   DIMP + H2O => Deoxyinosine + Phosphate  (cytosol)
   Genes: surE [WP_004334108_1]

81. Nucleoside triphosphate pyrophosphorylase (datp), EC 3.6.1.19
   DATP + H2O => DAMP + H+ + Diphosphate  (cytosol)
   Genes: mazG [WP_004334338_1]

82. 5'-nucleotidase (dAMP), EC 3.1.3.89
   DAMP + H2O => Deoxyadenosine + Phosphate  (cytosol)
   Genes: LA319_RS02850 [WP_004333753_1] or surE [WP_004334108_1]

83. Ribonucleoside triphosphate reductase  GTP, EC 1.17.4.2
   GTP + Reduced thioredoxin => DGTP + H2O + Oxidized thioredoxin  (cytosol)
   Genes: LA319_RS01515 [WP_004332483_1]

84. Nucleoside triphosphate pyrophosphorylase (dgtp), EC 3.6.1.19
   DGTP + H2O => DGMP + H+ + Diphosphate  (cytosol)
   Genes: mazG [WP_004334338_1]

85. 5'-nucleotidase (dGMP), EC 3.1.3.89
   DGMP + H2O => Deoxyguanosine + Phosphate  (cytosol)
   Genes: LA319_RS02850 [WP_004333753_1] or surE [WP_004334108_1]

86. Nucleoside triphosphate tripolyhydrolase, EC 3.1.5.1
   DGTP + H2O => Deoxyguanosine + Inorganic triphosphate  (cytosol)
   Genes: WP_040579877.1

87. Ribonucleoside triphosphate reductase  UTP, EC 1.17.4.2
   Reduced thioredoxin + UTP => DUTP + H2O + Oxidized thioredoxin  (cytosol)
   Genes: LA319_RS01515 [WP_004332483_1]

88. DUTP diphosphatase, EC 3.6.1.23
   DUTP + H2O => DUMP + H+ + Diphosphate  (cytosol)
   Genes: dut [WP_040580356_1]

Genes: LA319_RS02850, LA319_RS04245, gmk, lysS, LA319_RS02870, cdd, LA319_RS06385, panC, cmk, LA319_RS00150, porX, LA319_RS08225, LA319_RS07265, WP_040580095.1, LA319_RS04650, LA319_RS01245, dut, LA319_RS04155, LA319_RS04240, WP_004334060.1, LA319_RS04565, surE, LA319_RS05375, rsgA, mazG, rdgB, WP_040579877.1, LA319_RS07240, LA319_RS08535, LA319_RS02240, LA319_RS02235, LA319_RS01515, LA319_RS06670, pyrH, upp

Subsystem: Nucleotide Salvage Pathway